SRR22360817_bin.20 (ParkinsonLab/Chicken_microbiome): D-phenylglycine degradation
Organism: an organism or community that the file does not name
6 reactions and 2 genes.

- H2O + NAD + p-Hydroxybenzaldehyde ⇌ 2 H+ + NADH + 4-Hydroxybenzoate in the cytosol. 4-hydroxybenzaldehyde:NAD+ oxidoreductase (EC 1.2.1.28), encoded by k141_149502_1_1389. KEGG R01293; MetaNetX MNXR105209.
- H2O + NAD + Benzaldehyde ⇌ 2 H+ + NADH + Benzoate in the cytosol. Benzaldehyde:NAD+ oxidoreductase (EC 1.2.1.29), encoded by k141_149502_4_1392. KEGG R01419, R01486; MetaNetX MNXR96365.
- H2O + NADP + p-Tolualdehyde ⇌ 2 H+ + NADPH + Toluate in the cytosol. p-Methylbenzaldehyde:NADP+ oxidoreductase (EC 1.2.1.28), encoded by k141_149502_1_1389. KEGG R05289; MetaNetX MNXR109459.
- H2O + NADP + o-Tolualdehyde ⇌ 2 H+ + NADPH + o-Toluate in the cytosol. rxn03934 (EC 1.2.1.28), encoded by k141_149502_1_1389. KEGG R05663; MetaNetX MNXR109745.
- H2O + NADP + m-Tolualdehyde ⇌ 2 H+ + NADPH + m-toluate in the cytosol. rxn03935 (EC 1.2.1.28), encoded by k141_149502_1_1389. KEGG R05664; MetaNetX MNXR109746.
- H2O + NAD + 3-Hydroxybenzaldehyde ⇌ 2 H+ + NADH + 3-Hydroxybenzoate in the cytosol. 3-hydroxybenzaldehyde:NAD+ oxidoreductase (EC 1.2.1.28), encoded by k141_149502_1_1389. KEGG R07667; MetaNetX MNXR111262.